Path2Models BMID000000140291: Retinol metabolism
Organism: Bacillus cereus (strain ATCC 14579 / DSM 31)
3 reactions and 8 genes.
The model assigns no subsystems; reactions are grouped by the KEGG pathway of their KEGG reaction, so a group may be only a fragment of its pathway. Arrows are two-way because the pipeline did not curate directions.

- H(+) + NADH(2-) + retinal <=> all-trans-retinol + NAD(+) in the intracellular. retinol:NAD+ oxidoreductase (EC 1.1.1.1, 1.1.1.105), encoded by BC0802 or BC2220 or BC2529 or BC3092.
- H(+) + retinal + NADPH <=> all-trans-retinol + NADP(+) in the intracellular. retinol: NADP+ oxidoreductase (EC 1.1.1.-, 1.1.1.105, 1.1.1.300), encoded by BC0802 or BC2220 or BC2529 or BC3092.
- H2O + all-trans-retinyl palmitate <=> H(+) + palmitate + all-trans-retinol in the intracellular. retinyl-palmitate palmitohydrolase (EC 3.1.1.-, 3.1.1.1, 3.1.1.13, 3.1.1.21, 3.1.1.3, 3.1.1.64), encoded by MetaCyc_GJEU_2742_MONOMER or MetaCyc_GJEU_3409_MONOMER or MetaCyc_GJEU_3638_MONOMER or MetaCyc_GJEU_5123_MONOMER.